Lactobacillus ruminis strain UBA626 (Tjmoutinho/Lactobacillus): Streptomycin biosynthesis
Organism: Ligilactobacillus ruminis
3 reactions and 4 genes.
The model file names no subsystems; reactions are grouped by the subsystem or pathway that their identifiers have in BiGG, VMH, KEGG or MetaCyc, so a group may be only a fragment of its pathway.

reaction | equation | compartment | EC | gene rule | PMID
rxn00883_c: 1D-myo-Inositol 3-phosphate phosphohydrolase | H2O + Inositol 3-phosphate -> Phosphate + L-Inositol | cytosol | 3.1.3.25 | 1623_._17_._peg_._1505 | -
rxn01593_c: ATP:streptomycin 6-phosphotransferase | ATP + Streptomycin <-> ADP + Streptomycin 6-phosphate | cytosol | 2.7.1.72 | 1623_._17_._peg_._1613 or 1623_._17_._peg_._841 | -
rxn00216_c: ATP:D-glucose 6-phosphotransferase | ATP + D-Glucose <-> ADP + H+ + D-glucose-6-phosphate | cytosol | 2.7.1.1, 2.7.1.2 | 1623_._17_._peg_._398 | -